A KEGG organism pathway
Organism: Paenibacillus naphthalenovorans (Prokaryotes > Bacteria > Bacilli > Paenibacillus)
Derived from the reference map by orthology, which does not show that the pathway is active here.

## Reaction sequence 1
1) Nitrate => Nitrite. Nitrite + Acceptor + H2O <=> Nitrate + Reduced acceptor (R00798, EC 1.7.99.-). Catalysed by assimilatory nitrate reductase catalytic subunit: IJ22_28570.
2) Nitrite => Ammonia. Ammonia + 3 NAD+ + 2 H2O <=> Nitrite + 3 NADH + 3 H+ (R00787, EC 1.7.1.4). Catalysed by nitrite reductase [NAD(P)H] small subunit: IJ22_37980; nitrite reductase [NAD(P)H] large subunit: IJ22_37990. Alternatively: Ammonia + 3 NADP+ + 2 H2O <=> Nitrite + 3 NADPH + 3 H+ (R00789, EC 1.7.1.4). Catalysed by nitrite reductase [NAD(P)H] small subunit: IJ22_37980; nitrite reductase [NAD(P)H] large subunit: IJ22_37990.

The pathway described above: Nitrogen cycle - Paenibacillus naphthalenovorans
KEGG pathway pnp01310
Class: Pathway map

## Modules complete in this genome
  Assimilatory nitrate reduction, nitrate => ammonia (M00531)
